iAH991_rebuilt (Unsaif/metabolic_modelling_advancements): ROS Detoxification
Organism: Bacteroides thetaiotaomicron VPI-5482
5 reactions and 8 genes.

reaction | equation | compartment | EC | gene rule | PMID
CAT: catalase | 2 Hydrogen peroxide -> 2 H2O + O2 | cytosol | 1.11.1.6 | BT_1971 | 9371450
CCP: Cytochrome c peroxidase | 2 H+ + Hydrogen peroxide + 2 Ferrocytochrome c-553 -> 2 H2O + 2 Ferricytochrome c-553 | cytosol | 1.11.1.5 | BT_1606 | -
NARK: Nitrite transport in | Nitrite [cytosol] -> Nitrite [extracellular space] | several | - | - | 14665678, 16183308
SPODM: superoxide dismutase | 2 H+ + 2 Superoxide anion -> O2 + Hydrogen peroxide | cytosol | 1.15.1.1 | BT_0655 | 3700336, 18398604
THIORDXi: hydrogen peroxide reductase (thioredoxin) | Reduced thioredoxin + Hydrogen peroxide -> 2 H2O + Oxidized thioredoxin | cytosol | 1.11.1.15, 1.11.1.16 | BT_0218 or BT_0677 or BT_1456 or BT_1914 or BT_2229 | -